SRR9222056.asm1 (Gibbons-Lab/2021_microbiome_course_data): Sulfur metabolism
Organism: an organism or community that the file does not name
3 reactions and 2 genes.
The model file names no subsystems; reactions are grouped by the subsystem or pathway that their identifiers have in BiGG, VMH, KEGG or MetaCyc, so a group may be only a fragment of its pathway.

reaction | equation | compartment | EC | gene rule | PMID
Adenosine 5'-phosphosulfate reductase; | Adenosine 5'-phosphosulfate + Reduced thioredoxin → AMP + 2 H+ + Sulfite + Oxidized thioredoxin | cytosol | 1.8.4.10 | k79_125_166 or k79_153_9 | -
Metanesulfonate reductase  NADPH2 | Methanethiol + 3 H2O + 3 NADP+ ⇌ 4 H+ + Methanesulfonate + 3 NADPH | cytosol | 1.8.2.2 | - | -
PAPSSH | 2 H+ + Adenosine 3',5'-bisphosphate + Sulfate ⇌ H2O + 3'-Phosphoadenylyl sulfate | cytosol | 3.6.2.2 | - | -

Genes: k79_125_166, k79_153_9